Butanoate metabolism in an organism or community that the file does not name
Subsystem of SRR9274798.asm1 (Gibbons-Lab/2021_microbiome_course_data), a genome-scale metabolic model of an organism or community that the file does not name. It holds 16 reactions and 9 genes.
The model file names no subsystems; reactions are grouped by the subsystem or pathway that their identifiers have in BiGG, VMH, KEGG or MetaCyc, so a group may be only a fragment of its pathway.

- Butanol + Nicotinamide adenine dinucleotide phosphate -> Butanal + H+ + Nicotinamide adenine dinucleotide phosphate - reduced in the cytosol. Alcohol dehydrogenase (butanol) NADP depnedent (EC 1.1.1.-, 1.1.1.1, 1.1.1.188, 1.1.1.2, 1.1.1.21), encoded by k141_74_214. KEGG R03545; MetaNetX MNXR95729.
- Butanal + H+ + Nicotinamide adenine dinucleotide - reduced <-> 1-Butanol + Nicotinamide adenine dinucleotide in the cytosol. Butanol synthase (EC 1.1.1.-), encoded by k141_74_214. Rhea 33199, 33200; KEGG R03544; MetaNetX MNXR95728.
- Butanal + H+ + Nicotinamide adenine dinucleotide phosphate - reduced -> 1-Butanol + Nicotinamide adenine dinucleotide phosphate in the cytosol. Butanol synthase (NADPH) (EC 1.1.1.-, 1.1.1.1, 1.1.1.188, 1.1.1.2, 1.1.1.21), encoded by k141_21_43 or k141_74_214. KEGG R03545; MetaNetX MNXR95729.
- (R)-3-Hydroxybutanoate + Nicotinamide adenine dinucleotide <-> Acetoacetate + H+ + Nicotinamide adenine dinucleotide - reduced in the cytosol. 3-HYDROXYBUTYRATE-DEHYDROGENASE-RXN (EC 1.1.1.30), encoded by k141_24_51. Rhea 20521, 20522; KEGG R01361; MetaNetX MNXR96232.
- Butanoyl-CoA + H+ + Nicotinamide adenine dinucleotide phosphate - reduced -> Butanal + Coenzyme A + Nicotinamide adenine dinucleotide phosphate in the cytosol. BNOCA, encoded by k141_74_214.
- Butanoyl-CoA + H+ + Nicotinamide adenine dinucleotide - reduced -> Butanal + Coenzyme A + Nicotinamide adenine dinucleotide in the cytosol. Butyryl-coA reductase (NADH) (EC 1.2.1.10, 1.2.1.57, 1.2.1.87), encoded by k141_74_214. Rhea 22968, 22969; KEGG R01172; MetaNetX MNXR96320.
- ATP + Butyrate (n-C4:0) <-> ADP + Butanoyl phosphate in the cytosol. Butyrate kinase (EC 2.7.2.7), no gene assigned. MetaNetX MNXR96349.
- Butanoyl-CoA + Phosphate <-> Butanoyl phosphate + Coenzyme A in the cytosol. Phosphate butyryltransferase (EC 2.3.1.19), encoded by k141_30_7. Rhea 20892, 20893; KEGG R01174; MetaNetX MNXR102390.
- Acetoacetyl-CoA + H+ + Nicotinamide adenine dinucleotide phosphate - reduced <-> (S)-3-Hydroxybutanoyl-CoA + Nicotinamide adenine dinucleotide phosphate in the cytosol. 3-Hydroxybutanoyl-CoA:NADP+ oxidoreductase (EC 1.1.1.157, 1.1.1.35), encoded by k141_26_69. Rhea 16197, 16198; KEGG R01976; MetaNetX MNXR100565.
- CO2 + H2O <-> H+ + Bicarbonate in the cytosol. HCO3 equilibration reaction (EC 4.2.1.1), encoded by k141_47_48 (can also be spontaneous). Rhea 10748, 10749; KEGG R00132, R10092; MetaNetX MNXR100482.
- Hydroxymethylglutaryl CoA -> Acetoacetate + Acetyl-CoA in the cytosol. HMGL_2, encoded by k141_26_69.
- Acetaldehyde + Acetyl-CoA + H+ + Nicotinamide adenine dinucleotide - reduced <-> S-acetoin + Coenzyme A + Nicotinamide adenine dinucleotide in the cytosol. AAAN, encoded by k141_74_66.
- R Acetoin + Nicotinamide adenine dinucleotide -> Diacetyl + H+ + Nicotinamide adenine dinucleotide - reduced in the cytosol. Acetoin dehydrogenase (EC 1.1.1.303), encoded by k141_46_51. Rhea 22900, 22901; KEGG R02855; MetaNetX MNXR95419.
- Diacetyl + Nicotinamide adenine dinucleotide - reduced + H+ -> R Acetoin + Nicotinamide adenine dinucleotide in the cytosol. ACTD_1, encoded by k141_43_15.
- R Acetoin + Nicotinamide adenine dinucleotide phosphate -> Diacetyl + H+ + Nicotinamide adenine dinucleotide phosphate - reduced in the cytosol. Acetoin dehydrogenase, encoded by k141_46_51. KEGG R02856; MetaNetX MNXR95421.
- Diacetyl + Nicotinamide adenine dinucleotide - reduced + H+ -> S-acetoin + Nicotinamide adenine dinucleotide in the cytosol. SAOR, encoded by k141_43_15.

Genes: k141_74_66, k141_46_51, k141_43_15, k141_74_214, k141_24_51, k141_21_43, k141_26_69, k141_47_48, k141_30_7